Achromobacter xylosoxidans GCA_016027035.1 (cristalzucsd/Achromobacter_xylosoxidans): Alanine and Aspartate Metabolism
Organism: Achromobacter xylosoxidans
9 reactions and 8 genes.
The model file names no subsystems; reactions are grouped by the subsystem or pathway that their identifiers have in BiGG, VMH, KEGG or MetaCyc, so a group may be only a fragment of its pathway.

1. Alanine racemase, EC 5.1.1.1
   L-Alanine <=> D-Alanine  (cytoplasm)
   Genes: G_QPR95367__46__1 [QPR95367.1] or G_QPR92363__46__1 [QPR92363.1]
   Rhea 20252, 20251; KEGG R00401; MetaNetX MNXR95693

2. D-Amino acid dehydrogenase, EC 1.4.99.1
   H2O + D-Alanine + FAD => FADH2 + Ammonium + Pyruvate  (cytoplasm)
   Genes: G_QPR93614__46__1 [QPR93614.1]
   MetaNetX MNXR97073

3. L-alanine transaminase, EC 2.6.1.2
   2-Oxoglutarate + L-Alanine <=> L-Glutamate + Pyruvate  (cytoplasm)
   Genes: G_QPR94371__46__1 [QPR94371.1]
   Rhea 19453, 19455; KEGG R00258; MetaNetX MNXR95698

4. Aspartate transaminase, EC 2.6.1.1
   2-Oxoglutarate + L-Aspartate <=> L-Glutamate + Oxaloacetate  (cytoplasm)
   Genes: G_QPR92564__46__1 [QPR92564.1] or G_QPR92564__46__1 [QPR92564.1]
   Rhea 21824, 21827; KEGG R00355; MetaNetX MNXR96079

5. L-asparaginase, EC 3.5.1.38, 3.5.5.4, 3.5.1.1
   H2O + L-Asparagine => Ammonium + L-Aspartate  (periplasm)
   Genes: G_QPR96058__46__1 [QPR96058.1]
   Rhea 21017, 21019; KEGG R00485; MetaNetX MNXR96056

6. L-asparaginase, EC 3.5.1.38, 3.5.5.4, 3.5.1.1
   H2O + L-Asparagine => L-Aspartate + Ammonium  (cytoplasm)
   Genes: G_QPR96058__46__1 [QPR96058.1]
   Rhea 21017, 21019; KEGG R00485; MetaNetX MNXR96056

7. Asparagine synthetase, EC 6.3.1.1, 6.3.5.4
   L-Aspartate + Ammonium + ATP => H+ + Diphosphate + AMP + L-Asparagine  (cytoplasm)
   Genes: G_QPR96811__46__1 [QPR96811.1]
   Rhea 11372, 11375; KEGG R00483; MetaNetX MNXR96060

8. Asparagine synthase (glutamine-hydrolysing), EC 6.3.5.4
   L-Aspartate + ATP + L-Glutamine + H2O => H+ + Diphosphate + L-Glutamate + AMP + L-Asparagine  (cytoplasm)
   Genes: G_QPR96811__46__1 [QPR96811.1]
   Rhea 12231, 12229; KEGG R00578; MetaNetX MNXR96059

9. L-aspartase, EC 4.3.1.1
   L-Aspartate => Ammonium + Fumarate  (cytoplasm)
   Genes: G_QPR95167__46__1 [QPR95167.1]
   Rhea 16603, 16604; KEGG R00490; MetaNetX MNXR96099